Valine, leucine, and isoleucine metabolism in Comamonas terrigena NBRC 13299
Subsystem of EMBL GEMs Comamonas terrigena NBRC 13299, a genome-scale metabolic model of Comamonas terrigena NBRC 13299. It holds 18 reactions and 19 genes.
The model file names no subsystems; reactions are grouped by the subsystem or pathway that their identifiers have in BiGG, VMH, KEGG or MetaCyc, so a group may be only a fragment of its pathway.

1. 3-hydroxyisobutyryl-CoA hydrolase (3HBCOAHL), EC 3.1.2.4
   H2O + (S)-3-Hydroxyisobutyryl-CoA => CoA + H+ + 3-Hydroxy-2-methylpropanoate  (cytosol)

2. 3-hydroxyisobutyrate dehydrogenase (HIBDkt), EC 1.1.1.35
   NAD+ + 3-Hydroxy-2-methylpropanoate => H+ + NADH + (S)-Methylmalonate semialdehyde  (cytosol)
   Genes: mmsB [WP_066534322_1] or CT3_RS19410 [WP_066541279_1]

3. Acetolactate synthase (ACLS), EC 2.2.1.6
   H+ + 2 Pyruvate => (S)-2-Acetolactate + CO2  (cytosol)
   Genes: CT3_RS06060 [WP_066539139_1] or (ilvN [WP_066535634_1] and CT3_RS07225 [WP_066536215_1])

4. Ketol-acid reductoisomerase (2,3-dihydroxy-3-methylbutanoate) (KARA1), EC 1.1.1.86
   (R)-2,3-Dihydroxy-3-methylbutanoate + NADP+ <=> (S)-2-Acetolactate + H+ + NADPH  (cytosol)
   Genes: ilvC [WP_066535630_1]

5. Acyl CoA dehydrogenase  isobutyryl CoA (ACOADH2), EC 1.3.99.2
   O2 + 2 Isobutyryl-CoA => 2 H2O + 2 2-Methylprop-2-enoyl-CoA  (cytosol)
   Genes: CT3_RS09950 [WP_066535954_1]

6. Dihydroxy-acid dehydratase (2,3-dihydroxy-3-methylbutanoate) (DHAD1), EC 4.2.1.9
   (R)-2,3-Dihydroxy-3-methylbutanoate => 3-Methyl-2-oxobutanoate + H2O  (cytosol)
   Genes: ilvD [WP_066535509_1] or CT3_RS04715 [WP_066539658_1]

7. 2-isopropylmalate synthase (IPPS), EC 2.3.3.13
   3-Methyl-2-oxobutanoate + Acetyl-CoA + H2O => 3-Carboxy-3-hydroxy-4-methylpentanoate + CoA + H+  (cytosol)
   Genes: CT3_RS13065 [WP_066533191_1] or leuA [WP_066535620_1]

8. 2-isopropylmalate hydratase (IPPMIb), EC 4.2.1.33
   2-Isopropylmaleate + H2O <=> 3-Carboxy-3-hydroxy-4-methylpentanoate  (cytosol)
   Genes: leuC [WP_066537018_1] or (leuC [WP_066537018_1] and leuD [WP_066537023_1])

9. Valine transaminase (VALTA), EC 2.6.1.6
   2-Oxoglutarate + L-Valine <=> 3-Methyl-2-oxobutanoate + L-Glutamate  (cytosol)
   Genes: CT3_RS00865 [WP_066538784_1]

10. Isoleucine transaminase (ILETA), EC 2.6.1.42
   2-Oxoglutarate + L-Isoleucine <=> (S)-3-Methyl-2-oxopentanoate + L-Glutamate  (cytosol)
   Genes: CT3_RS00865 [WP_066538784_1]

11. Leucine transaminase (irreversible) (LEUTAi), EC 2.6.1.67
   4-Methyl-2-oxopentanoate + L-Glutamate => 2-Oxoglutarate + L-Leucine  (cytosol)
   Genes: CT3_RS00865 [WP_066538784_1]

12. 3-isopropylmalate dehydrogenase (IPMD), EC 1.1.1.85
   3-Carboxy-2-hydroxy-4-methylpentanoate + NAD+ => 3-Carboxy-4-methyl-2-oxopentanoate + H+ + NADH  (cytosol)
   Genes: leuB [WP_066537024_1]

13. 2-Oxo-4-methyl-3-carboxypentanoate decarboxylation (OMCDC), EC 1.1.1.85
   3-Carboxy-4-methyl-2-oxopentanoate + H+ => 4-Methyl-2-oxopentanoate + CO2  (cytosol)
   Genes: none (spontaneous)

14. 3-isopropylmalate dehydratase (IPPMIa), EC 4.2.1.33
   3-Carboxy-2-hydroxy-4-methylpentanoate <=> 2-Isopropylmaleate + H2O  (cytosol)
   Genes: leuC [WP_066537018_1] or (leuC [WP_066537018_1] and leuD [WP_066537023_1])

15. L-threonine deaminase (THRD_L), EC 4.3.1.19
   L-Threonine => 2-Oxobutanoate + Ammonium  (cytosol)
   Genes: CT3_RS11555 [WP_066532545_1] or CT3_RS14930 [WP_066533819_1] or CT3_RS00340 [WP_066538604_1] or ilvA [WP_066540258_1]

16. 2-aceto-2-hydroxybutanoate synthase (ACHBS), EC 2.2.1.6
   2-Oxobutanoate + H+ + Pyruvate => (S)-2-Aceto-2-hydroxybutanoate + CO2  (cytosol)
   Genes: ilvN [WP_066535634_1] and CT3_RS07225 [WP_066536215_1]

17. Ketol-acid reductoisomerase (2-Acetolactate) (KARA2), EC 1.1.1.86
   (S)-2-Aceto-2-hydroxybutanoate + H+ + NADPH <=> (R)-2,3-Dihydroxy-3-methylpentanoate + NADP+  (cytosol)
   Genes: ilvC [WP_066535630_1]

18. Dihydroxy-acid dehydratase (2,3-dihydroxy-3-methylpentanoate) (DHAD2), EC 4.2.1.9
   (R)-2,3-Dihydroxy-3-methylpentanoate => (S)-3-Methyl-2-oxopentanoate + H2O  (cytosol)
   Genes: ilvD [WP_066535509_1] or CT3_RS04715 [WP_066539658_1]

Genes: ilvN, CT3_RS07225, CT3_RS06060, CT3_RS09950, ilvD, CT3_RS04715, mmsB, CT3_RS19410, CT3_RS00865, leuB, leuC, leuD, CT3_RS13065, leuA, ilvC, CT3_RS11555, CT3_RS14930, CT3_RS00340, ilvA